RNA degradation - Yersinia pestis Nepal516 (biovar Antiqua)
KEGG pathway ypn03018
Organism: Yersinia pestis Nepal516 (biovar Antiqua) (Prokaryotes > Bacteria > Enterobacteria > Yersinia)
Genes are placed on KEGG's reference pathway by orthology. The organism may not use every step.
Class: Genetic Information Processing > Folding, sorting and degradation

Genes:
- YPN_2991: hypothetical protein [K08311; EC 3.6.1.-]
- YPN_2038: RNAse E [K08300; EC 3.1.26.12]
- YPN_0094: DEAD-box helicase [K03732; EC 5.6.2.7]
- YPN_0716: enolase [K01689; EC 4.2.1.11]
- YPN_0597: polyribonucleotide nucleotidyltransferase [K00962; EC 2.7.7.8]
- YPN_2806: Helicase [K11927; EC 5.6.2.7]
- YPN_2814: DEAD/DEAH box helicase [K11927; EC 5.6.2.7]
- YPN_3291: RNAse R [K12573; EC 3.1.13.1]
- YPN_0599: cold-shock dead-box protein A [K05592; EC 5.6.2.7]
- YPN_0131: ATP-dependent DNA helicase RecQ [K03654; EC 5.6.2.4]
- YPN_0096: transcription termination factor Rho [K03628]
- YPN_3770: 6-phosphofructokinase [K00850; EC 2.7.1.11]
- YPN_0341: chaperone protein DnaK [K04043]
- YPN_3319: 60 kDa chaperonin [K04077; EC 5.6.1.7]
- YPN_3298: RNA-binding protein Hfq [K03666]
- YPN_1301: polyphosphate kinase [K00937; EC 2.7.4.1]
- YPN_0690: poly(A) polymerase [K00970; EC 2.7.7.19]
